One subsystem of AGORA 1.03 Bacillus cereus G9842, a genome-scale metabolic model of Bacillus cereus G9842: 3 reactions and 4 genes.

- D-Glycero-D-manno-heptose 1,7-bisphosphate + Water => D-Glycero-D-manno-heptose 1-phosphate + hydrogenphosphate in the cytosol. D-glycero-D-manno-heptose 1,7-bisphosphate phosphatase, encoded by 6666666.58845.peg.2068 or 6666666.58845.peg.5735.
- CTP + 3-Deoxy-D-manno-2-octulosonate => CMP-3-deoxy-D-manno-octulosonate + Diphosphate in the cytosol. 3-deoxy-manno-octulosonate cytidylyltransferase (EC 2.7.7.38), encoded by 6666666.58845.peg.3447.
- dTDP-4-dehydro-6-deoxy-L-mannose(2-) + proton + Nicotinamide adenine dinucleotide phosphate - reduced <=> dTDP-L-rhamnose + Nicotinamide adenine dinucleotide phosphate in the cytosol. dTDP-4-dehydrorhamnose reductase, reversible, encoded by 6666666.58845.peg.1124.

Genes: 6666666.58845.peg.2068, 6666666.58845.peg.5735, 6666666.58845.peg.3447, 6666666.58845.peg.1124

Subsystem: Lipopolysaccharide biosynthesis